One subsystem of E. coli iJR904 (bioasp/meneco-pp), a genome-scale metabolic model of an organism or community that the file does not name: 213 reactions (part 2 of 2).
The model file names no subsystems; reactions are grouped by the subsystem or pathway that their identifiers have in BiGG, VMH, KEGG or MetaCyc, so a group may be only a fragment of its pathway.

109. Phospholipase A1 (phosphatidylglycerol, n-C18:1) (periplasm)
   H2O + Phosphatidylglycerol (dioctadec-11-enoyl, n-C18:1) → Octadecenoate (n-C18:1) + H+ + 2-Acyl-sn-glycero-3-phosphoglycerol (n-C18:1)  (periplasm)

110. Phospholipase A2 (phosphatidylglycerol, n-C18:1) (periplasm)
   H2O + Phosphatidylglycerol (dioctadec-11-enoyl, n-C18:1) → Octadecenoate (n-C18:1) + H+ + 1-Acyl-sn-glycero-3-phosphoglycerol (n-C18:1)  (periplasm)

111. Lysophospholipase L1 (2-acylglycerophosphoglycerol, n-C18:1) (periplasm)
   1-Acyl-sn-glycero-3-phosphoglycerol (n-C18:1) + H2O → Octadecenoate (n-C18:1) + H+ + Glycerophosphoglycerol  (periplasm)

112. Glycerophosphodiester phosphodiesterase (Glycerophosphoglycerol), EC 3.1.4.46
   Glycerophosphoglycerol + H2O → Glycerol 3-phosphate + Glycerol + H+  (periplasm)

113. Cardiolipin synthase (periplasmic, n-C12:0)
   2 Phosphatidylglycerol (didodecanoyl, n-C12:0) ⇌ Glycerol + Cardiolipin (tetradodecanoyl, n-C12:0)  (periplasm)

114. Cardiolipin hydrolase (periplasm, n-C12:0)
   Cardiolipin (tetradodecanoyl, n-C12:0) + H2O → Phosphatidylglycerol (didodecanoyl, n-C12:0) + 1,2-didodecanoyl-sn-glycerol 3-phosphate + H+  (periplasm)

115. Phosphatidate phosphatase (periplasmic, n-C12:0)
   H2O + 1,2-didodecanoyl-sn-glycerol 3-phosphate → 1,2-Diacyl-sn-glycerol (didodecanoyl, n-C12:0) + Phosphate  (periplasm)

116. Phospholipase A1 (phosphatidylglycerol, n-C12:0) (periplasm)
   H2O + Phosphatidylglycerol (didodecanoyl, n-C12:0) → Dodecanoate (n-C12:0) + H+ + 2-Acyl-sn-glycero-3-phosphoglycerol (n-C12:0)  (periplasm)

117. Cardiolipin synthase (periplasmic, n-C14:0)
   2 Phosphatidylglycerol (ditetradecanoyl, n-C14:0) ⇌ Glycerol + Cardiolipin (tetratetradecanoyl, n-C14:0)  (periplasm)

118. Cardiolipin hydrolase (periplasm, n-C14:0)
   Cardiolipin (tetratetradecanoyl, n-C14:0) + H2O → Phosphatidylglycerol (ditetradecanoyl, n-C14:0) + 1,2-ditetradecanoyl-sn-glycerol 3-phosphate + H+  (periplasm)

119. Phosphatidate phosphatase (periplasmic, n-C14:0)
   H2O + 1,2-ditetradecanoyl-sn-glycerol 3-phosphate → 1,2-Diacyl-sn-glycerol (ditetradecanoyl, n-C14:0) + Phosphate  (periplasm)

120. Phospholipase A1 (phosphatidate, n-C14:0) (periplasm), EC 3.1.1.32
   H2O + 1,2-ditetradecanoyl-sn-glycerol 3-phosphate → Tetradecanoate (n-C14:0) + 2-tetradecanoyl-sn-glycerol 3-phosphate  (periplasm)

121. Phospholipase A2 (phosphatidate, n-C14:0) (periplasm), EC 3.1.1.4
   H2O + 1,2-ditetradecanoyl-sn-glycerol 3-phosphate → Tetradecanoate (n-C14:0) + 1-tetradecanoyl-sn-glycerol 3-phosphate + H+  (periplasm)

122. Lysophospholipase L1 (2-acylglycerophosphotidate, n-C14:0) (periplasm), EC 3.1.1.5
   1-tetradecanoyl-sn-glycerol 3-phosphate + H2O → Tetradecanoate (n-C14:0) + Glycerol 3-phosphate + H+  (periplasm)

123. Phospholipase A2 (phosphatidylglycerol, n-C14:0) (periplasm)
   H2O + Phosphatidylglycerol (ditetradecanoyl, n-C14:0) → Tetradecanoate (n-C14:0) + H+ + 1-Acyl-sn-glycero-3-phosphoglycerol (n-C14:0)  (periplasm)

124. Lysophospholipase L1 (2-acylglycerophosphoglycerol, n-C14:0) (periplasm)
   1-Acyl-sn-glycero-3-phosphoglycerol (n-C14:0) + H2O → Tetradecanoate (n-C14:0) + H+ + Glycerophosphoglycerol  (periplasm)

125. Cardiolipin synthase (periplasmic, n-C14:1)
   2 Phosphatidylglycerol (ditetradec-7-enoyl, n-C14:1) ⇌ Cardiolipin (tetratetradec-7-enoyl, n-C14:1) + Glycerol  (periplasm)

126. Cardiolipin synthase (periplasmic, n-C16:0)
   2 Phosphatidylglycerol (dihexadecanoyl, n-C16:0) ⇌ Cardiolipin (tetrahexadecanoyl, n-C16:0) + Glycerol  (periplasm)

127. Cardiolipin hydrolase (periplasm, n-C16:0)
   Cardiolipin (tetrahexadecanoyl, n-C16:0) + H2O → Phosphatidylglycerol (dihexadecanoyl, n-C16:0) + 1,2-dihexadecanoyl-sn-glycerol 3-phosphate + H+  (periplasm)

128. Phospholipase A1 (phosphatidate, n-C16:0) (periplasm), EC 3.1.1.32
   H2O + 1,2-dihexadecanoyl-sn-glycerol 3-phosphate → 2-hexadecanoyl-sn-glycerol 3-phosphate + Hexadecanoate (n-C16:0)  (periplasm)

129. Phospholipase A2 (phosphatidate, n-C16:0) (periplasm), EC 3.1.1.4
   H2O + 1,2-dihexadecanoyl-sn-glycerol 3-phosphate → 1-hexadecanoyl-sn-glycerol 3-phosphate + Hexadecanoate (n-C16:0) + H+  (periplasm)

130. Lysophospholipase L1 (2-acylglycerophosphotidate, n-C16:0) (periplasm), EC 3.1.1.5
   1-hexadecanoyl-sn-glycerol 3-phosphate + H2O → Hexadecanoate (n-C16:0) + Glycerol 3-phosphate + H+  (periplasm)

131. Apolipoprotein N-acyltransferase (phosphatidylglycerol, periplasm)
   Applipoprotein + Phosphatidylglycerol (dihexadecanoyl, n-C16:0) → Lipoprotein + 2-Acyl-sn-glycero-3-phosphoglycerol (n-C16:0)  (periplasm)

132. Phospholipase A1 (phosphatidylglycerol, n-C16:0) (periplasm)
   H2O + Phosphatidylglycerol (dihexadecanoyl, n-C16:0) → Hexadecanoate (n-C16:0) + 2-Acyl-sn-glycero-3-phosphoglycerol (n-C16:0) + H+  (periplasm)

133. Phospholipase A2 (phosphatidylglycerol, n-C16:0) (periplasm)
   H2O + Phosphatidylglycerol (dihexadecanoyl, n-C16:0) → Hexadecanoate (n-C16:0) + 1-Acyl-sn-glycero-3-phosphoglycerol (n-C16:0) + H+  (periplasm)

134. Lysophospholipase L1 (2-acylglycerophosphoglycerol, n-C16:0) (periplasm)
   1-Acyl-sn-glycero-3-phosphoglycerol (n-C16:0) + H2O → Hexadecanoate (n-C16:0) + H+ + Glycerophosphoglycerol  (periplasm)

135. Cardiolipin synthase (periplasmic, n-C16:1)
   2 Phosphatidylglycerol (dihexadec-9-enoyl, n-C16:1) ⇌ Cardiolipin (tetrahexadec-9-enoyl, n-C16:1) + Glycerol  (periplasm)

136. Cardiolipin hydrolase (periplasm, n-C16:1)
   Cardiolipin (tetrahexadec-9-enoyl, n-C16:1) + H2O → Phosphatidylglycerol (dihexadec-9-enoyl, n-C16:1) + 1,2-dihexadec-9-enoyl-sn-glycerol 3-phosphate + H+  (periplasm)

137. Phosphatidate phosphatase (periplasmic, n-C16:1)
   H2O + 1,2-dihexadec-9-enoyl-sn-glycerol 3-phosphate → Phosphate + 1,2-Diacyl-sn-glycerol (dihexadec-9-enoyl, n-C16:1)  (periplasm)

138. Phospholipase A1 (phosphatidate, n-C16:1) (periplasm)
   H2O + 1,2-dihexadec-9-enoyl-sn-glycerol 3-phosphate → Hexadecenoate (n-C16:1) + 2-hexadec-9-enoyl-sn-glycerol 3-phosphate  (periplasm)

139. Phospholipase A2 (phosphatidate, n-C16:1) (periplasm)
   H2O + 1,2-dihexadec-9-enoyl-sn-glycerol 3-phosphate → 1-hexadec-9-enoyl-sn-glycerol 3-phosphate + Hexadecenoate (n-C16:1) + H+  (periplasm)

140. Lysophospholipase L1 (2-acylglycerophosphotidate, n-C16:1) (periplasm)
   1-hexadec-9-enoyl-sn-glycerol 3-phosphate + H2O → Glycerol 3-phosphate + Hexadecenoate (n-C16:1) + H+  (periplasm)

141. Phospholipase A1 (phosphatidylglycerol, n-C16:1) (periplasm)
   H2O + Phosphatidylglycerol (dihexadec-9-enoyl, n-C16:1) → 2-Acyl-sn-glycero-3-phosphoglycerol (n-C16:1) + Hexadecenoate (n-C16:1) + H+  (periplasm)

142. Phospholipase A2 (phosphatidylglycerol, n-C16:1) (periplasm)
   H2O + Phosphatidylglycerol (dihexadec-9-enoyl, n-C16:1) → 1-Acyl-sn-glycero-3-phosphoglycerol (n-C16:1) + Hexadecenoate (n-C16:1) + H+  (periplasm)

143. Lysophospholipase L1 (2-acylglycerophosphoglycerol, n-C16:1) (periplasm)
   1-Acyl-sn-glycero-3-phosphoglycerol (n-C16:1) + H2O → Hexadecenoate (n-C16:1) + H+ + Glycerophosphoglycerol  (periplasm)

144. Cardiolipin synthase (periplasmic, n-C18:0)
   2 Phosphatidylglycerol (dioctadecanoyl, n-C18:0) ⇌ Glycerol + Cardiolipin (tetraoctadecanoyl, n-C18:0)  (periplasm)

145. Cardiolipin hydrolase (periplasm, n-C18:0)
   Cardiolipin (tetraoctadecanoyl, n-C18:0) + H2O → Phosphatidylglycerol (dioctadecanoyl, n-C18:0) + 1,2-dioctadecanoyl-sn-glycerol 3-phosphate + H+  (periplasm)

146. Phosphatidate phosphatase (periplasmic, n-C18:0)
   H2O + 1,2-dioctadecanoyl-sn-glycerol 3-phosphate → Phosphate + 1,2-Diacyl-sn-glycerol (dioctadecanoyl, n-C18:0)  (periplasm)

147. Phospholipase A1 (phosphatidate, n-C18:0) (periplasm), EC 3.1.1.32
   H2O + 1,2-dioctadecanoyl-sn-glycerol 3-phosphate → 2-octadecanoyl-sn-glycerol 3-phosphate + Octadecanoate (n-C18:0)  (periplasm)

148. Phospholipase A2 (phosphatidate, n-C18:0) (periplasm), EC 3.1.1.4
   H2O + 1,2-dioctadecanoyl-sn-glycerol 3-phosphate → 1-octadecanoyl-sn-glycerol 3-phosphate + Octadecanoate (n-C18:0) + H+  (periplasm)

149. Phospholipase A1 (phosphatidylglycerol, n-C18:0) (periplasm)
   H2O + Phosphatidylglycerol (dioctadecanoyl, n-C18:0) → 2-Acyl-sn-glycero-3-phosphoglycerol (n-C18:0) + Octadecanoate (n-C18:0) + H+  (periplasm)

150. Glycerophosphodiester phosphodiesterase (Glycerophosphocholine), EC 3.1.4.2, 3.1.4.46
   Sn-Glycero-3-phosphocholine + H2O → Glycerol 3-phosphate + Choline C5H14NO + H+  (periplasm)

151. Glycerophosphodiester phosphodiesterase (Glycerophosphoserine), EC 3.1.4.46
   Glycerophosphoserine + H2O → H+ + ser-L + Glycerol 3-phosphate  (cytosol)

152. Glycerophosphodiester phosphodiesterase (Glycerophosphoserine), EC 3.1.4.46
   Glycerophosphoserine + H2O → Glycerol 3-phosphate + ser-L + H+  (periplasm)

153. Glycerophosphodiester phosphodiesterase (Glycerophosphoinositol), EC 3.1.4.44
   Sn-Glycero-3-phospho-1-inositol + H2O → H+ + Myo-Inositol + Glycerol 3-phosphate  (cytosol)

154. Glycerophosphodiester phosphodiesterase (Glycerophosphoinositol), EC 3.1.4.44
   Sn-Glycero-3-phospho-1-inositol + H2O → Glycerol 3-phosphate + Myo-Inositol + H+  (periplasm)

155. Lysophospholipase L1 (2-acylglycerophosphotidate, n-C12:0) (periplasm), EC 3.1.1.5
   1-dodecanoyl-sn-glycerol 3-phosphate + H2O → Glycerol 3-phosphate + Dodecanoate (n-C12:0) + H+  (periplasm)

156. Lysophospholipase L1 (2-acylglycerophosphoethanolamine, n-C18:1) (periplasm)
   1-Acyl-sn-glycero-3-phosphoethanolamine (n-C18:1) + H2O → Octadecenoate (n-C18:1) + H+ + Sn-Glycero-3-phosphoethanolamine  (periplasm)

157. Glycerophosphodiester phosphodiesterase (Glycerophosphoethanolamine), EC 3.1.4.2, 3.1.4.46
   Sn-Glycero-3-phosphoethanolamine + H2O → Ethanolamine + Glycerol 3-phosphate + H+  (periplasm)

158. Lysophospholipase L1 (2-acylglycerophosphoglycerol, n-C12:0) (periplasm)
   1-Acyl-sn-glycero-3-phosphoglycerol (n-C12:0) + H2O → Dodecanoate (n-C12:0) + H+ + Glycerophosphoglycerol  (periplasm)

159. Lysophospholipase L1 (2-acylglycerophosphoglycerol, n-C14:1) (periplasm)
   1-Acyl-sn-glycero-3-phosphoglycerol (n-C14:1) + H2O → Tetradecenoate (n-C14:1) + H+ + Glycerophosphoglycerol  (periplasm)

160. Lysophospholipase L1 (2-acylglycerophosphoglycerol, n-C18:0) (periplasm)
   1-Acyl-sn-glycero-3-phosphoglycerol (n-C18:0) + H2O → Octadecanoate (n-C18:0) + H+ + Glycerophosphoglycerol  (periplasm)

161. Lysophospholipase L2 (2-acylglycerophosphotidate, n-C12:0), EC 3.1.1.5
   2-dodecanoyl-sn-glycerol 3-phosphate + H2O → Dodecanoate (n-C12:0) + 2 H+ + Glycerol 3-phosphate  (cytosol)

162. 2-acyl-glycerophospho-ethanolamine acyltransferase (n-C12:0)
   2-Acyl-sn-glycero-3-phosphoethanolamine (n-C12:0) + ATP C10H12N5O13P3 + Dodecanoate (n-C12:0) → Diphosphate + AMP C10H12N5O7P + Phosphatidylethanolamine (didodecanoyl, n-C12:0)  (cytosol)

163. 2-acyl-glycerophospho-glycerol acyltransferase (n-C12:0)
   2-Acyl-sn-glycero-3-phosphoglycerol (n-C12:0) + ATP C10H12N5O13P3 + Dodecanoate (n-C12:0) → Phosphatidylglycerol (didodecanoyl, n-C12:0) + Diphosphate + AMP C10H12N5O7P  (cytosol)

164. Lysophospholipase L2 (2-acylglycerophosphotidate, n-C14:0), EC 3.1.1.5
   2-tetradecanoyl-sn-glycerol 3-phosphate + H2O → 2 H+ + Tetradecanoate (n-C14:0) + Glycerol 3-phosphate  (cytosol)

165. 2-acyl-glycerophospho-glycerol acyltransferase (n-C14:0)
   2-Acyl-sn-glycero-3-phosphoglycerol (n-C14:0) + ATP C10H12N5O13P3 + Tetradecanoate (n-C14:0) → Diphosphate + AMP C10H12N5O7P + Phosphatidylglycerol (ditetradecanoyl, n-C14:0)  (cytosol)

166. Lysophospholipase L2 (acyltransferase, 2-acyl-glycerophosphoethanolamine, n-C14:0)
   2-Acyl-sn-glycero-3-phosphoethanolamine (n-C14:0) + Phosphatidylglycerol (ditetradecanoyl, n-C14:0) → Sn-Glycero-3-phosphoethanolamine + Acyl phosphatidylglycerol (n-C14:0)  (cytosol)

167. Lysophospholipase L2 (2-acylglycerophosphotidate, n-C14:1), EC 3.1.1.5
   2-tetradec-7-enoyl-sn-glycerol 3-phosphate + H2O → 2 H+ + Tetradecenoate (n-C14:1) + Glycerol 3-phosphate  (cytosol)

168. Lysophospholipase L2 (2-acylglycerophosphotidate, n-C16:0), EC 3.1.1.5
   2-hexadecanoyl-sn-glycerol 3-phosphate + H2O → 2 H+ + Hexadecanoate (n-C16:0) + Glycerol 3-phosphate  (cytosol)

169. 2-acyl-glycerophospho-ethanolamine acyltransferase (n-C16:0), EC 2.3.1.40
   2-Acyl-sn-glycero-3-phosphoethanolamine (n-C16:0) + ATP C10H12N5O13P3 + Hexadecanoate (n-C16:0) → Phosphatidylethanolamine (dihexadecanoyl, n-C16:0) + Diphosphate + AMP C10H12N5O7P  (cytosol)

170. 2-acyl-glycerophospho-glycerol acyltransferase (n-C16:0)
   2-Acyl-sn-glycero-3-phosphoglycerol (n-C16:0) + ATP C10H12N5O13P3 + Hexadecanoate (n-C16:0) → Phosphatidylglycerol (dihexadecanoyl, n-C16:0) + Diphosphate + AMP C10H12N5O7P  (cytosol)

171. Lysophospholipase L2 (2-acylglycerophosphotidate, n-C16:1)
   2-hexadec-9-enoyl-sn-glycerol 3-phosphate + H2O → 2 H+ + Hexadecenoate (n-C16:1) + Glycerol 3-phosphate  (cytosol)

172. Lysophospholipase L2 (2-acylglycerophosphoethanolamine, n-C12:0)
   2-Acyl-sn-glycero-3-phosphoethanolamine (n-C12:0) + H2O → Sn-Glycero-3-phosphoethanolamine + Dodecanoate (n-C12:0) + H+  (cytosol)

173. Lysophospholipase L2 (2-acylglycerophosphoethanolamine, n-C14:0)
   2-Acyl-sn-glycero-3-phosphoethanolamine (n-C14:0) + H2O → Sn-Glycero-3-phosphoethanolamine + H+ + Tetradecanoate (n-C14:0)  (cytosol)

174. Lysophospholipase L2 (2-acylglycerophosphoethanolamine, n-C14:1)
   2-Acyl-sn-glycero-3-phosphoethanolamine (n-C14:1) + H2O → Sn-Glycero-3-phosphoethanolamine + H+ + Tetradecenoate (n-C14:1)  (cytosol)

175. Lysophospholipase L2 (2-acylglycerophosphoethanolamine, n-C16:0), EC 3.1.1.5
   2-Acyl-sn-glycero-3-phosphoethanolamine (n-C16:0) + H2O → Sn-Glycero-3-phosphoethanolamine + H+ + Hexadecanoate (n-C16:0)  (cytosol)

176. Lysophospholipase L2 (2-acylglycerophosphoethanolamine, n-C16:1)
   2-Acyl-sn-glycero-3-phosphoethanolamine (n-C16:1) + H2O → Sn-Glycero-3-phosphoethanolamine + H+ + Hexadecenoate (n-C16:1)  (cytosol)

177. Lysophospholipase L2 (2-acylglycerophosphoethanolamine, n-C18:0), EC 3.1.1.5
   2-Acyl-sn-glycero-3-phosphoethanolamine (n-C18:0) + H2O → Sn-Glycero-3-phosphoethanolamine + H+ + Octadecanoate (n-C18:0)  (cytosol)

178. Lysophospholipase L2 (2-acylglycerophosphoethanolamine, n-C18:1)
   2-Acyl-sn-glycero-3-phosphoethanolamine (n-C18:1) + H2O → Sn-Glycero-3-phosphoethanolamine + H+ + Octadecenoate (n-C18:1)  (cytosol)

179. Lysophospholipase L2 (2-acylglycerophosphoglycerol, n-C12:0)
   2-Acyl-sn-glycero-3-phosphoglycerol (n-C12:0) + H2O → Dodecanoate (n-C12:0) + H+ + Glycerophosphoglycerol  (cytosol)

180. Lysophospholipase L2 (2-acylglycerophosphoglycerol, n-C14:0)
   2-Acyl-sn-glycero-3-phosphoglycerol (n-C14:0) + H2O → H+ + Glycerophosphoglycerol + Tetradecanoate (n-C14:0)  (cytosol)

181. Lysophospholipase L2 (2-acylglycerophosphoglycerol, n-C14:1)
   2-Acyl-sn-glycero-3-phosphoglycerol (n-C14:1) + H2O → H+ + Glycerophosphoglycerol + Tetradecenoate (n-C14:1)  (cytosol)

182. Lysophospholipase L2 (2-acylglycerophosphoglycerol, n-C16:0)
   2-Acyl-sn-glycero-3-phosphoglycerol (n-C16:0) + H2O → H+ + Glycerophosphoglycerol + Hexadecanoate (n-C16:0)  (cytosol)

183. Lysophospholipase L2 (2-acylglycerophosphoglycerol, n-C16:1)
   2-Acyl-sn-glycero-3-phosphoglycerol (n-C16:1) + H2O → H+ + Hexadecenoate (n-C16:1) + Glycerophosphoglycerol  (cytosol)

184. Lysophospholipase L2 (2-acylglycerophosphoglycerol, n-C18:1)
   2-Acyl-sn-glycero-3-phosphoglycerol (n-C18:1) + H2O → H+ + Glycerophosphoglycerol + Octadecenoate (n-C18:1)  (cytosol)

185. Phosphatidate phosphatase (periplasmic, n-C14:1)
   H2O + 1,2-ditetradec-7-enoyl-sn-glycerol 3-phosphate → Phosphate + 1,2-Diacyl-sn-glycerol (ditetradec-7-enoyl, n-C14:1)  (periplasm)

186. Phosphatidylglycerol phosphate phosphatase (periplasm, n-C14:0)
   H2O + Phosphatidylglycerophosphate (ditetradecanoyl, n-C14:0) → Phosphatidylglycerol (ditetradecanoyl, n-C14:0) + Phosphate  (periplasm)

187. Phosphatidylglycerol phosphate phosphatase (periplasm, n-C14:1)
   H2O + Phosphatidylglycerophosphate (ditetradec-7-enoyl, n-C14:1) → Phosphatidylglycerol (ditetradec-7-enoyl, n-C14:1) + Phosphate  (periplasm)

188. Phospholipase A1 (phosphatidylglycerol, n-C14:1) (periplasm)
   H2O + Phosphatidylglycerol (ditetradec-7-enoyl, n-C14:1) → 2-Acyl-sn-glycero-3-phosphoglycerol (n-C14:1) + Tetradecenoate (n-C14:1) + H+  (periplasm)

189. Phosphatidylglycerol phosphate phosphatase (n-C16:1), EC 3.1.3.27
   H2O + Phosphatidylglycerophosphate (dihexadec-9-enoyl, n-C16:1) → Phosphate + Phosphatidylglycerol (dihexadec-9-enoyl, n-C16:1)  (cytosol)

190. Phosphatidylglycerol phosphate phosphatase (periplasm, n-C16:1), EC 3.1.3.27
   H2O + Phosphatidylglycerophosphate (dihexadec-9-enoyl, n-C16:1) → Phosphatidylglycerol (dihexadec-9-enoyl, n-C16:1) + Phosphate  (periplasm)

191. Phosphatidylglycerol phosphate phosphatase (periplasm, n-C18:0), EC 3.1.3.27
   H2O + Phosphatidylglycerophosphate (dioctadecanoyl, n-C18:0) → Phosphate + Phosphatidylglycerol (dioctadecanoyl, n-C18:0)  (periplasm)

192. Phosphatidylglycerol phosphate phosphatase (periplasm, n-C18:1), EC 3.1.3.27
   H2O + Phosphatidylglycerophosphate (dioctadec-11-enoyl, n-C18:1) → Phosphatidylglycerol (dioctadec-11-enoyl, n-C18:1) + Phosphate  (periplasm)

193. Phospholipase A1 (phosphatidate, n-C14:1) (periplasm), EC 3.1.1.32
   H2O + 1,2-ditetradec-7-enoyl-sn-glycerol 3-phosphate → 2-tetradec-7-enoyl-sn-glycerol 3-phosphate + Tetradecenoate (n-C14:1)  (periplasm)

194. Phospholipase A1 (phosphatidylethanolamine, n-C12:0) (periplasm)
   H2O + Phosphatidylethanolamine (didodecanoyl, n-C12:0) → Dodecanoate (n-C12:0) + 2-Acyl-sn-glycero-3-phosphoethanolamine (n-C12:0) + H+  (periplasm)

195. Phospholipase A1 (phosphatidylethanolamine, n-C14:0) (periplasm)
   H2O + Phosphatidylethanolamine (ditetradecanoyl, n-C14:0) → Tetradecanoate (n-C14:0) + 2-Acyl-sn-glycero-3-phosphoethanolamine (n-C14:0) + H+  (periplasm)

196. Phospholipase A1 (phosphatidylethanolamine, n-C14:1) (periplasm)
   H2O + Phosphatidylethanolamine (ditetradec-7-enoyl, n-C14:1) → Tetradecenoate (n-C14:1) + 2-Acyl-sn-glycero-3-phosphoethanolamine (n-C14:1) + H+  (periplasm)

197. Phospholipase A1 (phosphatidylethanolamine, n-C16:0) (periplasm), EC 3.1.1.32
   H2O + Phosphatidylethanolamine (dihexadecanoyl, n-C16:0) → 2-Acyl-sn-glycero-3-phosphoethanolamine (n-C16:0) + Hexadecanoate (n-C16:0) + H+  (periplasm)

198. Phospholipase A1 (phosphatidylethanolamine, n-C16:1) (periplasm)
   H2O + Phosphatidylethanolamine (dihexadec-9enoyl, n-C16:1) → 2-Acyl-sn-glycero-3-phosphoethanolamine (n-C16:1) + Hexadecenoate (n-C16:1) + H+  (periplasm)

199. Phospholipase A1 (phosphatidylethanolamine, n-C18:0) (periplasm), EC 3.1.1.32
   H2O + Phosphatidylethanolamine (dioctadecanoyl, n-C18:0) → 2-Acyl-sn-glycero-3-phosphoethanolamine (n-C18:0) + Octadecanoate (n-C18:0) + H+  (periplasm)

200. Phospholipase A1 (phosphatidylethanolamine, n-C18:1) (periplasm)
   H2O + Phosphatidylethanolamine (dioctadec-11-enoyl, n-C18:1) → Octadecenoate (n-C18:1) + 2-Acyl-sn-glycero-3-phosphoethanolamine (n-C18:1) + H+  (periplasm)

201. Phospholipase A2 (phosphatidylethanolamine, n-C12:0) (periplasm)
   H2O + Phosphatidylethanolamine (didodecanoyl, n-C12:0) → Dodecanoate (n-C12:0) + 1-Acyl-sn-glycero-3-phosphoethanolamine (n-C12:0) + H+  (periplasm)

202. Lysophospholipase L1 (2-acylglycerophosphoethanolamine, n-C12:0) (periplasm)
   1-Acyl-sn-glycero-3-phosphoethanolamine (n-C12:0) + H2O → Dodecanoate (n-C12:0) + H+ + Sn-Glycero-3-phosphoethanolamine  (periplasm)

203. Phospholipase A2 (phosphatidylethanolamine, n-C14:0) (periplasm)
   H2O + Phosphatidylethanolamine (ditetradecanoyl, n-C14:0) → Tetradecanoate (n-C14:0) + 1-Acyl-sn-glycero-3-phosphoethanolamine (n-C14:0) + H+  (periplasm)

204. Lysophospholipase L1 (2-acylglycerophosphoethanolamine, n-C14:0) (periplasm)
   1-Acyl-sn-glycero-3-phosphoethanolamine (n-C14:0) + H2O → Tetradecanoate (n-C14:0) + H+ + Sn-Glycero-3-phosphoethanolamine  (periplasm)

205. Phospholipase A2 (phosphatidylethanolamine, n-C14:1) (periplasm)
   H2O + Phosphatidylethanolamine (ditetradec-7-enoyl, n-C14:1) → 1-Acyl-sn-glycero-3-phosphoethanolamine (n-C14:1) + Tetradecenoate (n-C14:1) + H+  (periplasm)

206. Lysophospholipase L1 (2-acylglycerophosphoethanolamine, n-C14:1) (periplasm)
   1-Acyl-sn-glycero-3-phosphoethanolamine (n-C14:1) + H2O → Tetradecenoate (n-C14:1) + H+ + Sn-Glycero-3-phosphoethanolamine  (periplasm)

207. Phospholipase A2 (phosphatidylethanolamine, n-C16:0) (periplasm)
   H2O + Phosphatidylethanolamine (dihexadecanoyl, n-C16:0) → Hexadecanoate (n-C16:0) + 1-Acyl-sn-glycero-3-phosphoethanolamine (n-C16:0) + H+  (periplasm)

208. Lysophospholipase L1 (2-acylglycerophosphoethanolamine, n-C16:0) (periplasm)
   1-Acyl-sn-glycero-3-phosphoethanolamine (n-C16:0) + H2O → Hexadecanoate (n-C16:0) + H+ + Sn-Glycero-3-phosphoethanolamine  (periplasm)

209. Phospholipase A2 (phosphatidylethanolamine, n-C16:1) (periplasm)
   H2O + Phosphatidylethanolamine (dihexadec-9enoyl, n-C16:1) → 1-Acyl-sn-glycero-3-phosphoethanolamine (n-C16:1) + Hexadecenoate (n-C16:1) + H+  (periplasm)

210. Lysophospholipase L1 (2-acylglycerophosphoethanolamine, n-C16:1) (periplasm)
   1-Acyl-sn-glycero-3-phosphoethanolamine (n-C16:1) + H2O → Hexadecenoate (n-C16:1) + H+ + Sn-Glycero-3-phosphoethanolamine  (periplasm)

211. Phospholipase A2 (phosphatidylethanolamine, n-C18:0) (periplasm)
   H2O + Phosphatidylethanolamine (dioctadecanoyl, n-C18:0) → 1-Acyl-sn-glycero-3-phosphoethanolamine (n-C18:0) + Octadecanoate (n-C18:0) + H+  (periplasm)

212. Lysophospholipase L1 (2-acylglycerophosphoethanolamine, n-C18:0) (periplasm)
   1-Acyl-sn-glycero-3-phosphoethanolamine (n-C18:0) + H2O → Octadecanoate (n-C18:0) + H+ + Sn-Glycero-3-phosphoethanolamine  (periplasm)

213. Phosphatidylserine decarboxylase (n-C16:0), EC 4.1.1.65
   H+ + Phosphatidylserine (dihexadecanoyl, n-C16:0) → CO2 + Phosphatidylethanolamine (dihexadecanoyl, n-C16:0)  (cytosol)

Subsystem: Glycerophospholipid metabolism